GCF_018458805.1 (pascalaldo/bigg_models_data), a genome-scale metabolic model of an organism or community that the file does not name: subsystems with one or two reactions
The model file names no subsystems; reactions are grouped by the subsystem or pathway that their identifiers have in BiGG, VMH, KEGG or MetaCyc, so a group may be only a fragment of its pathway.

Alternate Carbon
1. 1,3-propanediol dehydrogenase (13PPDH2_1)
   H+ + L-Lactaldehyde + NADPH <=> 1,3-Propanediol + NADP+  (cytosol)
   Genes: CLOINNGCF_018458805_04135

Pantothenate and CoA biosynthesis
1. 2-dehydropantoate formaldehyde-lyase (3-methyl-2-oxobutanoate-forming) (2DHPFALDL), EC 2.1.2.11, 4.1.2.12
   2-Dehydropantoate <=> 3-Methyl-2-oxobutanoate + Formaldehyde  (cytosol)

Aromatic Compounds Degradation, B Ketoadipate pathway
1. 3-oxoadipate CoA-transferase (3OADPCOAT), EC 2.8.3.6
   3-Oxoadipate + Succinyl-CoA => 3-Oxoadipyl-CoA + Succinate  (cytosol)

Benzoate degradation
1. 3-oxoadipyl-CoA thiolase (3OXCOAT), EC 2.3.1.16, 2.3.1.174
   CoA + 3-Oxoadipyl-CoA => Acetyl-CoA + Succinyl-CoA  (cytosol)
   Genes: CLOINNGCF_018458805_08335 or CLOINNGCF_018458805_08340

Aromatic Acid Breakdown
1. Aldehyde dehydrogenase  4 hydroxyphenylacetaldehyde  NAD (4HALDD), EC 1.2.1.53
   4-Hydroxyphenylacetaldehyde + H2O + NAD+ <=> 4-Hydroxyphenylacetate + 2 H+ + NADH  (cytosol)
   Genes: CLOINNGCF_018458805_18360

Energy Production and Conversion
1. Salicin 6-phosphate glucohydrolase (6PHBG2)
   H2O + Salicin 6-phosphate <=> 2-(Hydroxymethyl)phenol + Beta D glucose 6 phosphate  (cytosol)
   Genes: CLOINNGCF_018458805_10780
2. Glyceraldehyde-3-phosphate dehydrogenase (GAPD_1)
   Glyceraldehyde 3-phosphate + NAD+ + Phosphate => 3-Phospho-D-glyceroyl phosphate + NADH + H+  (cytosol)
   Genes: CLOINNGCF_018458805_13470

Riboflavin metabolism
1. Acid phosphatase (FMN) (ACP1_FMN), EC 3.1.3.102, 3.1.3.2
   FMN C17H19N4O9P + H2O => Phosphate + Riboflavin C17H20N4O6  (cytosol)
   Genes: CLOINNGCF_018458805_15025 or CLOINNGCF_018458805_19910 or CLOINNGCF_018458805_20605

PHAs Metabolism
1. R 3 Hydroxyacid Acyl CoA Synthetase  C101 (ACSPHAC101)
   3 Hydroxy 4Z decenic acid + ATP + CoA => 3 Hydroxy 4Z decenoyl CoA + AMP + Diphosphate  (cytosol)
2. 3 hydroxyacyl Coa dehydratase   R  3 hydroxy  4Z  decenyl CoA (RECOAH26)
   3 Hydroxy 4Z decenoyl CoA <=> 2 trans 4 cis decadienoyl CoA + H2O  (cytosol)

Alternate Carbon, Butanediol Metabolism
1. Acetoin dehydrogenase (ACTD2)
   R Acetoin + CoA + NAD+ => Acetaldehyde + Acetyl-CoA + H+ + NADH  (cytosol)
   Genes: CLOINNGCF_018458805_19330 or CLOINNGCF_018458805_20415

Nucleotides
1. Adenylate kinase (d form) (ADKd)
   DAMP + DATP <=> 2 DADP  (cytosol)
   Genes: CLOINNGCF_018458805_08680
2. ADPglucose diphosphatase (ADPGLC), EC 3.6.1.13, 3.6.1.21, 3.6.1.9
   ADPglucose + H2O => AMP + D-Glucose 1-phosphate + 2 H+  (cytosol)

aminophosphonate metabolism
1. 2 aminoethylphosphonate pyruvate transaminase (AEPPYRTA), EC 2.6.1.37
   2-Aminoethylphosphonate + Pyruvate => Phosphonoacetaldehyde + L-Alanine + H+  (cytosol)
   Genes: CLOINNGCF_018458805_09395
2. Phosphonoacetaldehyde hydrolase (PALDH), EC 3.11.1.1
   Phosphonoacetaldehyde + H2O => Acetaldehyde + Phosphate  (cytosol)
   Genes: CLOINNGCF_018458805_09395

Coenzymes and prosthetic groups
1. 4 amino 5 hydroxymethyl 2 methylpyrimidine synthetase (AHMMPS_1)
   5-amino-1-(5-phospho-D-ribosyl)imidazole + H2O => 4-Amino-5-hydroxymethyl-2-methylpyrimidine + Glycolaldehyde + 0.5 O2 + Phosphate  (cytosol)
   Genes: CLOINNGCF_018458805_02310

Purine metabolism (De novo)
1. Phosphoribosylaminoimidazole carboxylase  ATP dependent (AIRC1)
   5-amino-1-(5-phospho-D-ribosyl)imidazole + ATP + CO2 + H2O => 5-amino-1-(5-phospho-D-ribosyl)imidazole-4-carboxylate + ADP + 2 H+ + Phosphate  (cytosol)
   Genes: CLOINNGCF_018458805_10625
2. Phosphoribosylamine---glycine ligase (PPRGL), EC 6.3.4.13
   ATP + Glycine + 5-Phospho-beta-D-ribosylamine <=> ADP + N1-(5-Phospho-D-ribosyl)glycinamide + H+ + Phosphate  (cytosol)
   Genes: CLOINNGCF_018458805_09075

IMP Biosynthesis
1. Phosphoribosylaminoimidazole carboxylase (AIRCr), EC 4.1.1.21
   5-amino-1-(5-phospho-D-ribosyl)imidazole + CO2 <=> 5-amino-1-(5-phospho-D-ribosyl)imidazole-4-carboxylate + H+  (cytosol)
   Genes: CLOINNGCF_018458805_10625

Vitamin B12 and protoheme metabolism
1. SAMU3
   S-Adenosyl-L-methionine + 7 H+ + Uroporphyrinogen III => S-Adenosyl-L-homocysteine + Precorrin-1  (cytosol)
   Genes: CLOINNGCF_018458805_07250
2. ALMPC
   S-Adenosyl-L-methionine + Precorrin-1 => S-Adenosyl-L-homocysteine + Dihydrosirohydrochlorin + 8 H+  (cytosol)
   Genes: CLOINNGCF_018458805_07250

Methylglyoxal Metabolism
1. Methylglyoxal synthase (MGSA), EC 4.2.3.3
   Dihydroxyacetone phosphate => Methylglyoxal + Phosphate  (cytosol)
   Genes: none (spontaneous)
2. Aldose reductase (methylglyoxal) (ALR2), EC 1.1.1.-
   H+ + Methylglyoxal + NADPH => Acetol cytosol + NADP+  (cytosol)
   Genes: CLOINNGCF_018458805_00925 or CLOINNGCF_018458805_04795 or CLOINNGCF_018458805_09835 or CLOINNGCF_018458805_15210

Cofactor and Prosthetic Group Biosynthesis, Pantothenate and CoA Biosynthesis
1. ATP:pantetheine-4'-phosphate adenylyltransferase (APPAT), EC 2.7.7.3
   ATP + H+ + Pantetheine 4'-phosphate => Dephospho-CoA + Diphosphate  (cytosol)
   Genes: CLOINNGCF_018458805_07365

Pentose and glucuronate interconversions
1. Arabinose reductase (ARABR), EC 1.1.1.2, 1.1.1.21
   L-Arabinose + H+ + NADPH => L Arabinitol + NADP+  (cytosol)
   Genes: CLOINNGCF_018458805_04795 or CLOINNGCF_018458805_09835 or CLOINNGCF_018458805_09870

Urea cycle/amino group metabolism
1. Arginase (ARGN), EC 3.5.3.1
   L-Arginine + H2O => Ornithine + Urea  (cytosol)
   Genes: CLOINNGCF_018458805_04720

Aromatic Compound degradation
1. Benzoate CoA ligase (BCOALIG), EC 6.2.1.25
   ATP + Benzoate + CoA + 4 H+ => AMP + Benzoyl-CoA + Diphosphate  (cytosol)
2. Benzoylsuccinyl-CoA thiolase (BSCT)
   CoA + 4 H+ + O-Succinylbenzoyl-CoA <=> Benzoyl-CoA + Succinyl-CoA  (cytosol)

ROS Detoxification
1. Catalase (CAT), EC 1.11.1.21, 1.11.1.6
   2 Hydrogen peroxide => 2 H2O + O2  (cytosol)
   Genes: CLOINNGCF_018458805_17370
2. Superoxide dismutase (SPODM), EC 1.15.1.1
   2 H+ + 2 Superoxide anion => Hydrogen peroxide + O2  (cytosol)
   Genes: CLOINNGCF_018458805_18985

Cell Envelope Biosynthesis, Cellulose Metabolism
1. Cellulose synthase  UDP forming (CELLS)
   H2O [cytosol] + 4 UDPglucose [cytosol] => Cellulose (n=4 repeating units) [periplasm] + 4 H+ [cytosol] + 4 UDP [cytosol]

Alternate Carbon and Nitrogen source, Amines and Polyamines Metabolism
1. CHOLINE-SULFATASE-RXN (CHOLSH), EC 3.1.6.6
   Choline sulfate + H2O => Choline + H+ + Sulfate  (cytosol)
   Genes: CLOINNGCF_018458805_21740

Folate biosynthesis
1. Dihydroneopterin aldolase (DHNPA_1)
   Dihydroneopterin => 2 Amino 4 hydroxy 6 hydroxymethyl 7 8 dihydropteridine + Glycolaldehyde  (cytosol)
2. Dihydropteroate synthase (DHPS)
   2 Amino 4 hydroxy 6 hydroxymethyl 7 8 dihydropteridine + 4-Aminobenzoate => Dihydropteroate + H2O  (cytosol)

Energy Metabolism
1. Menaquinone:FAD oxidoreductase (FADMQOR)
   FADH2 + Menaquinone 8 => FAD + Menaquinol 8  (cytosol)
   Genes: CLOINNGCF_018458805_08355

Transport, solvent extrusion
1. Formaldehyde extrusion  pp (FALDtpp2)
   Formaldehyde [cytosol] + H+ [periplasm] => Formaldehyde [periplasm] + H+ [cytosol]
   Genes: CLOINNGCF_018458805_03815 or CLOINNGCF_018458805_09855

Phosphate and sulfur
1. FMN dependent monooxygenase  sulfoacetate (FDMO5_1)
   Flavin mononucleotide reduced C17H21N4O9P + O2 + Sulfoacetate => FMN C17H19N4O9P + Glyoxylate + H2O + H+ + Sulfite  (cytosol)

Iron uptake and metabolism
1. Ferripyoverdine complex formation  P putida KT2440 specific (FE3PYOVDL2)
   Iron (Fe3+) + Pyoverdine P putida specific <=> Ferrypyoverdine P putida KT2440 specific  (extracellular space)
   Genes: none (spontaneous)

Membrane bioenergetics
1. FMN reductase  NADPH dependent (FMNRy)
   FMN C17H19N4O9P + H+ + NADPH => Flavin mononucleotide reduced C17H21N4O9P + NADP+  (cytosol)
   Genes: CLOINNGCF_018458805_10845

Cholesterol metabolism
1. Farnesyltranstransferase (FRTT), EC 2.5.1.29
   Farnesyl diphosphate + Isopentenyl diphosphate => Geranylgeranyl diphosphate + Diphosphate  (cytosol)
   Genes: CLOINNGCF_018458805_06305

Alternate Carbon source
1. D Galactosamine transport via PEPPyr  periplasm (GALAMPTSpp)
   D Galactosamine C6H13NO5 [periplasm] + Phosphoenolpyruvate [cytosol] => D Galactosamine 6 phosphate C6H14NO8P [cytosol] + Pyruvate [cytosol]
   Genes: CLOINNGCF_018458805_00025 and CLOINNGCF_018458805_19685 and CLOINNGCF_018458805_19690
2. N Acetyl D Galactosamine 6 phosphate isomerase (GALAM6PISO), EC 5.3.1.-
   D Galactosamine 6 phosphate C6H14NO8P + H2O => Ammonium + D-Tagatose 6-phosphate  (cytosol)
   Genes: CLOINNGCF_018458805_19680

Putative Transporters
1. 4-aminobutyrate/glutamate antiport (GLUABUTt7)
   4-Aminobutanoate [cytosol] + L-Glutamate [extracellular space] <=> 4-Aminobutanoate [extracellular space] + L-Glutamate [cytosol]
   Genes: CLOINNGCF_018458805_12785

Glyoxylate Metabolism
1. Glycerate kinase (GLYCK), EC 2.7.1.31
   ATP + (R)-Glycerate => 3-Phospho-D-glycerate + ADP + H+  (cytosol)
   Genes: CLOINNGCF_018458805_11670 or CLOINNGCF_018458805_20250
2. Glycolate dehydrogenase (NAD) (GLYCLTDx), EC 1.1.1.26, 1.1.1.29, 1.1.1.79
   Glyoxylate + H+ + NADH => Glycolate + NAD+  (cytosol)
   Genes: CLOINNGCF_018458805_19550

Glutathione metabolism
1. Glutathione hydralase (periplasmic) (GTHRDH_syn), EC 3.4.19.13
   Reduced glutathione + H2O => Cys Gly + L-Glutamate  (cytosol)
   Genes: CLOINNGCF_018458805_08920

Phenylacetyl-CoA pathway
1. 3-hydroxyadipyl-CoA dehydrogenase (HADPCOADH)
   (3S)-3-Hydroxyadipyl-CoA => Hydrogen + 3-Oxoadipyl-CoA  (cytosol)

Nitrite metabolism
1. Hydroxylamine reductase (HAMR), EC 1.7.1.10, 1.7.99.1
   2 H+ + Hydroxylamine + NADH <=> H2O + NAD+ + Ammonium  (cytosol)
   Genes: CLOINNGCF_018458805_16430

Glyoxylate and dicarboxylate metabolism
1. (3R)-3-Hydroxybutanoyl-CoA hydro-lyase (HBCHLR), EC 4.2.1.55
   (R)-3-Hydroxybutyryl-CoA <=> Crotonoyl-CoA + H2O  (cytosol)
   Genes: CLOINNGCF_018458805_08365

Citrate cycle (TCA cycle)
1. Isocitrate dehydrogenase (NAD) (ICDHx), EC 1.1.1.286, 1.1.1.41
   Isocitrate + NAD+ <=> 2-Oxoglutarate + CO2 + NADH  (cytosol)
   Genes: CLOINNGCF_018458805_05030

Polyprenyl Metabolism
1. IPDPUDCT
   Geranylgeranyl diphosphate + 7 Isopentenyl diphosphate + H+ => 7 Diphosphate + Undecaprenyl diphosphate  (cytosol)

Amino acid metabolism: Valine, Leucine and Isoleucine biosynthesis
1. Ketol-acid reductoisomerase (KARI_1)
   (S)-2-Aceto-2-hydroxybutanoate => (R)-3-Hydroxy-3-methyl-2-oxopentanoate  (cytosol)
   Genes: CLOINNGCF_018458805_02960
2. Ketol-acid reductoisomerase, (R)-2,3-Dihydroxy-3-methylpentanoate forming (KARI_23dhmp_1)
   (R)-3-Hydroxy-3-methyl-2-oxopentanoate + H+ + NADPH => (R)-2,3-Dihydroxy-3-methylpentanoate + NADP+  (cytosol)
   Genes: CLOINNGCF_018458805_02960

Terpenoid backbone biosynthesis
1. MECDPDH4E
   2-C-methyl-D-erythritol 2,4-cyclodiphosphate + Reduced ferredoxin + H+ <=> Oxidized ferredoxin + 1-hydroxy-2-methyl-2-(E)-butenyl 4-diphosphate + H2O  (cytosol)
   Genes: CLOINNGCF_018458805_06070

Inositol phosphate metabolism
1. Myo Inositol 1 phosphate synthase (MI1PS), EC 5.5.1.4
   D-Glucose 6-phosphate => 1D-myo-Inositol 1-phosphate  (cytosol)

Sulfur metabolism
1. Metanesulfonate reductase  NADPH2 (MSULR), EC 1.8.2.2
   Methanethiol + 3 H2O + 3 NADP+ <=> 4 H+ + Methanesulfonate + 3 NADPH  (cytosol)

Vitamins and Cofactor Biosynthesis
1. 5,10-methylenetetrahydrofolate reductase (FADH2) (MTHFR), EC 1.7.99.5
   FADH2 + H+ + 5,10-Methylenetetrahydrofolate => 5-Methyltetrahydrofolate + FAD  (cytosol)
   Genes: CLOINNGCF_018458805_04550
2. Phosphopantothenate-cysteine ligase (PPNCL), EC 6.3.2.5
   D-4'-Phosphopantothenate + CTP + L-Cysteine => N-((R)-4-Phosphopantothenoyl)-L-cysteine + CDP + H+ + Phosphate  (cytosol)
   Genes: CLOINNGCF_018458805_21200

Cofactor biosynthesis: Folate biosynthesis
1. 5, 10 methylenetetrahydrofolate reductase NADPH (MTHFR3_1), EC 1.5.1.20
   2 H+ + 5,10-Methylenetetrahydrofolate + NADPH => 5-Methyltetrahydrofolate + NADP+  (cytosol)
   Genes: CLOINNGCF_018458805_04550

beta-Alanine metabolism
1. Nalpha-(beta-alanyl)-L-histidine hydrolase IR (NBAHH_ir)
   L-Carnosine + H2O => Beta-Alanine + L-Histidine  (cytosol)
   Genes: CLOINNGCF_018458805_01695

Other
1. Ammomnium proton dissociation (NH3c)
   H+ + Ammonia <=> Ammonium  (cytosol)
   Genes: none (spontaneous)

Biomass and maintenance functions
1. Nucleoside-triphosphatase (ATP) (NTP1), EC 3.6.1.15, 3.6.1.3, 3.6.1.5, 3.6.1.8, 3.6.3.1, 3.6.3.10, 3.6.3.11, 3.6.3.12, 3.6.3.14, 3.6.3.15, 3.6.3.16, 3.6.3.17, 3.6.3.18, 3.6.3.19, 3.6.3.2, 3.6.3.20, 3.6.3.21, 3.6.3.22, 3.6.3.23, 3.6.3.24, 3.6.3.25, 3.6.3.26, 3.6.3.27, 3.6.3.28, 3.6.3.29, 3.6.3.3, 3.6.3.30, 3.6.3.31, 3.6.3.32, 3.6.3.33, 3.6.3.34, 3.6.3.35, 3.6.3.36, 3.6.3.37, 3.6.3.38, 3.6.3.39, 3.6.3.4, 3.6.3.40, 3.6.3.41, 3.6.3.42, 3.6.3.43, 3.6.3.44, 3.6.3.46, 3.6.3.47, 3.6.3.48, 3.6.3.49, 3.6.3.5, 3.6.3.50, 3.6.3.51, 3.6.3.52, 3.6.3.53, 3.6.3.54, 3.6.3.6, 3.6.3.7, 3.6.3.8, 3.6.3.9, 3.6.4.1, 3.6.4.10, 3.6.4.11, 3.6.4.12, 3.6.4.13, 3.6.4.2, 3.6.4.3, 3.6.4.4, 3.6.4.5, 3.6.4.6, 3.6.4.7, 3.6.4.8, 3.6.4.9
   ATP + H2O => ADP + H+ + Phosphate  (cytosol)
   Genes: CLOINNGCF_018458805_12495
2. ATP maintenance requirement (ATPM), EC 3.6.1.15, 3.6.1.3, 3.6.1.5
   ATP + H2O => ADP + H+ + Phosphate  (cytosol)

Nitrogen metabolism
1. Nitrite Reductase (NADPH) (NTRIR2y), EC 1.7.1.4
   5 H+ + 3 NADPH + Nitrite => 2 H2O + 3 NADP+ + Ammonium  (cytosol)
   Genes: CLOINNGCF_018458805_06165

TCA cycle
1. 2-oxoglutarate synthase (rev) (OOR3r), EC 1.2.7.3
   2-Oxoglutarate + CoA + Oxidized ferredoxin => H+ + CO2 + Reduced ferredoxin + Succinyl-CoA  (cytosol)
   Genes: CLOINNGCF_018458805_07015
2. Pyruvate carboxylase (PC), EC 6.4.1.1
   ATP + Bicarbonate + Pyruvate => ADP + H+ + Oxaloacetate + Phosphate  (cytosol)
   Genes: CLOINNGCF_018458805_08425 or CLOINNGCF_018458805_09355

CoA Biosynthesis
1. 4'-Phosphopantothenate:L-cysteine ligase (PPNCL3), EC 6.3.2.5
   D-4'-Phosphopantothenate + ATP + L-Cysteine => N-((R)-4-Phosphopantothenoyl)-L-cysteine + AMP + H+ + Diphosphate  (cytosol)
   Genes: CLOINNGCF_018458805_21200

Translation
1. Pseudouridylate synthase (PSUDS)
   Alpha-D-Ribose 5-phosphate + Uracil => H2O + Pseudouridine 5 phosphate  (cytosol)

Raffinose Metabolism
1. Raffinose hydrolyzing enzyme (RAFH), EC 3.2.1.26
   H2O + Raffinose => D-Fructose + Melibiose  (cytosol)
   Genes: CLOINNGCF_018458805_05865

Thiamine metabolism
1. Thiamin phosphatase (THMP), EC 3.1.3.2
   H2O + Thiamin monophosphate => Phosphate + Thiamin  (cytosol)
2. Thiaminase (TMN), EC 3.5.99.2
   H2O + Thiamin => 4-Amino-5-hydroxymethyl-2-methylpyrimidine + 4-Methyl-5-(2-hydroxyethyl)-thiazole + H+  (cytosol)

Tryptophan metabolism
1. Tryptophan transaminase (TRPTA), EC 2.6.1.27
   2-Oxoglutarate + L-Tryptophan <=> L-Glutamate + Indolepyruvate  (cytosol)
   Genes: CLOINNGCF_018458805_16625

Aminosugar metabolism
1. UDP-N-acetyl-D-glucosamine 2-epimerase (Hydrolysis) (UAG2EMA), EC 3.2.1.183, 5.1.3.14, 5.1.3.7
   H2O + UDP-N-acetyl-D-glucosamine <=> N-Acetyl-D-mannosamine + H+ + UDP  (cytosol)
   Genes: CLOINNGCF_018458805_12025
2. UDP-N-acetylglucosamine 4-epimerase (UAG4Ei), EC 5.1.3.2, 5.1.3.7
   UDP-N-acetyl-D-glucosamine <=> UDP-N-acetyl-D-galactosamine  (cytosol)
   Genes: CLOINNGCF_018458805_12025

Amino sugar and nucleotide sugar metabolism
1. UAGHD
   H+ + NADH + UDP-N-acetyl-3-O-(1-carboxyvinyl)-D-glucosamine => NAD+ + UDP-N-acetylmuramate  (cytosol)
   Genes: CLOINNGCF_018458805_03750

Pyrimidine catabolism
1. B-ureidopropionase (UPPN), EC 3.5.1.6
   N-Carbamoyl-beta-alanine + H2O + 2 H+ => Beta-Alanine + CO2 + Ammonium  (cytosol)
   Genes: CLOINNGCF_018458805_13590

Channel-type facilitator
1. Cation Diffusion Facilitator (Cdf) Tcdb:2.A.4.2.3 (r2465_1)
   Zinc [extracellular space] => Zinc [cytosol]
   Genes: CLOINNGCF_018458805_07885 or CLOINNGCF_018458805_12155 or CLOINNGCF_018458805_20270